Lactobacillus plantarum EGD-AQ4 (Tjmoutinho/Lactobacillus): genome-scale metabolic model of Lactiplantibacillus plantarum EGD-AQ4
File 1382301.3.xml in the GitHub repository Tjmoutinho/Lactobacillus.

The model has 1128 reactions, 1174 metabolites and 670 genes. Metabolites by compartment: cytosol 1076, extracellular 98.
The model file names no subsystems; reactions are grouped by the subsystem or pathway that their identifiers have in BiGG, VMH, KEGG or MetaCyc, so a group may be only a fragment of its pathway.

Subsystems (reactions, genes):
- Reactions with no subsystem: 287, 249
- Transport: 107, 117
- Exchange and demand reactions: 99, 0
- Purine metabolism: 48, 42
- Pyrimidine metabolism: 43, 41
- Glycine, serine and threonine metabolism: 22, 30
- Glycolysis / Gluconeogenesis: 21, 40
- Arginine and proline metabolism: 21, 17
- Fatty acid biosynthesis: 18, 5
- Cysteine and methionine metabolism: 16, 17
- Amino sugar and nucleotide sugar metabolism: 16, 21
- Phenylalanine, tyrosine and tryptophan biosynthesis: 16, 17
- Porphyrin and chlorophyll metabolism: 16, 3
- Pentose phosphate pathway: 16, 23
- Galactose metabolism: 15, 22
- Histidine metabolism: 15, 15
- Alanine, aspartate and glutamate metabolism: 13, 19
- Pentose and glucuronate interconversions: 12, 18
- Pantothenate and CoA biosynthesis: 11, 7
- Glycerophospholipid metabolism: 11, 11
- One carbon pool by folate: 11, 7
- Starch and sucrose metabolism: 10, 15
- Pyruvate metabolism: 10, 17
- Folate biosynthesis: 9, 7
- Terpenoid backbone biosynthesis: 9, 12
- Propanoate metabolism: 8, 12
- Riboflavin metabolism: 8, 6
- Thiamine metabolism: 8, 7
- Fructose and mannose metabolism: 8, 10
- Ubiquinone and other terpenoid-quinone biosynthesis: 8, 10
- Nicotinate and nicotinamide metabolism: 8, 9
- Peptidoglycan biosynthesis: 7, 5
- Lysine biosynthesis: 7, 4
- Vitamin B6 metabolism: 7, 4
- Glyoxylate and dicarboxylate metabolism: 7, 9
- Naphthalene degradation: 7, 7
- Primary bile acid biosynthesis: 6, 4
- Valine, leucine and isoleucine biosynthesis: 6, 4
- Anthocyanin biosynthesis: 6, 1
- Sphingolipid metabolism: 5, 6
- Methane metabolism: 4, 7
- Glycerolipid metabolism: 4, 11
- Ascorbate and aldarate metabolism: 4, 3
- Streptomycin biosynthesis: 4, 5
- Atrazine degradation: 4, 3
- Geraniol degradation: 4, 2
- Steroid biosynthesis: 4, 1
- Retinol metabolism: 4, 7
- Carbon fixation in photosynthetic organisms: 4, 8
- Glutathione metabolism: 4, 4
- Phenylalanine metabolism: 3, 4
- Phosphonate and phosphinate metabolism: 3, 3
- Taurine and hypotaurine metabolism: 3, 4
- Lysine degradation: 3, 2
- Aminobenzoate degradation: 3, 2
- Valine, leucine and isoleucine degradation: 3, 1
- superpathway of chorismate metabolism: 3, 2
- Drug metabolism - cytochrome P450: 3, 6
- Tryptophan metabolism: 3, 2
- D-Glutamine and D-glutamate metabolism: 3, 3
- Limonene and pinene degradation: 2, 1
- beta-Alanine metabolism: 2, 2
- Inositol phosphate metabolism: 2, 1
- Arachidonic acid metabolism: 2, 1
- Ether lipid metabolism: 2, 1
- Polycyclic aromatic hydrocarbon degradation: 2, 1
- Chloroalkane and chloroalkene degradation: 2, 6
- Fatty Acid Degradation: 2, 6
- D-Alanine metabolism: 2, 1
- Citrate cycle (TCA cycle): 2, 2
- Carotenoid biosynthesis: 2, 2
- Glycosphingolipid biosynthesis - ganglio series: 2, 3
- Benzoate degradation: 2, 4
- Zeatin biosynthesis: 2, 1
- Drug metabolism - other enzymes: 2, 2
- Tyrosine metabolism: 2, 9
- glycine betaine biosynthesis IV (from glycine): 2, 0
- S-adenosyl-L-methionine cycle I: 1, 1
- superpathway of purines degradation in plants: 1, 1
- homospermidine biosynthesis: 1, 1
- (aminomethyl)phosphonate degradation: 1, 1
- Tropane, piperidine and pyridine alkaloid biosynthesis: 1, 1
- 2-deoxy-D-glucose 6-phosphate degradation: 1, 1
- pyruvate fermentation to opines: 1, 1
- L-proline biosynthesis II (from arginine): 1, 3
- poly(ribitol phosphate) wall teichoic acid biosynthesis I (B. subtilis): 1, 1
- fructan biosynthesis: 1, 2
- glycerol degradation I: 1, 4
- citrate lyase activation: 1, 1
- Clavulanic acid biosynthesis: 1, 2
- Synthesis and degradation of ketone bodies: 1, 1
- 1,3-propanediol biosynthesis (engineered): 1, 1
- Lipoic acid metabolism: 1, 2
- succinoglycan biosynthesis: 1, 1
- Flavone and flavonol biosynthesis: 1, 1
- Butanoate metabolism: 1, 1
- rubber biosynthesis: 1, 1
- Nitrogen metabolism: 1, 1
- sophoraflavanone G biosynthesis: 1, 1
- galactitol degradation: 1, 2
- glycerol degradation V: 1, 4
- heterolactic fermentation: 1, 2
- ATP biosynthesis: 1, 4
- Lipopolysaccharide biosynthesis: 1, 1
- superpathway of methylglyoxal degradation: 1, 2
- aerobic respiration I (cytochrome c): 1, 2
- dibenzothiophene desulfurization: 1, 3
- lactose degradation II: 1, 2
- Cyanoamino acid metabolism: 1, 1
- ophiobolin F biosynthesis: 1, 3
- Metabolism of xenobiotics by cytochrome P450: 1, 6
- L-methionine salvage from L-homocysteine: 1, 1
- L-lysine biosynthesis V: 1, 1
- Sesquiterpenoid and triterpenoid biosynthesis: 1, 1
- Styrene degradation: 1, 1
- C5-Branched dibasic acid metabolism: 1, 1
- sedoheptulose bisphosphate bypass: 1, 3
- pentose phosphate pathway (oxidative branch) I: 1, 1
- superpathway of pentose and pentitol degradation: 1, 1
- L-isoleucine degradation I: 1, 0
- enterobacterial common antigen biosynthesis: 1, 0
- L-leucine degradation I: 1, 0
- superpathway of ergosterol biosynthesis I: 1, 0

Biomass reaction GramPositiveBiomass auto biomass: 41.2914 ATP + 0.00793966 NAD + 0.00793966 NADP + 0.00793966 CoA + 0.00793966 FAD + 0.00793966 Pyridoxal phosphate + 0.00793966 S-Adenosyl-L-methionine + 0.261005 L-Glutamate + 0.00793966 Heme + 0.00793966 Mn2+ + 0.409331 Glycine + 0.00793966 Zn2+ + 0.267561 L-Alanine + 0.0424026 GTP + 0.323695 L-Lysine + 0.148326 L-Aspartate + 0.00793966 GSH + 0.00793966 Sulfate + 0.193398 L-Arginine + 0.0261242 CTP + 0.261005 L-Glutamine + 0.216753 L-Serine + 0.00793966 TPP + 0.00793966 Cu2+ + 0.113498 L-Methionine + 0.0282247 UTP + 0.00793966 Ca2+ + 0.0544956 L-Tryptophan + 0.176189 L-Phenylalanine + 41.257 H+ + 0.11104 L-Tyrosine + 0.056954 L-Cysteine + 0.00793966 Tetrahydrofolate + 0.00793966 Cl- + 0.34746 L-Leucine + 0.0144047 dATP + 0.00793966 Putrescine + 0.0819482 L-Histidine + 0.161028 L-Proline + 0.148326 L-Asparagine + 0.00793966 Co2+ + 0.307716 L-Valine + 0.186842 L-Threonine + 0.00793966 Calomide + 0.00793966 10-Formyltetrahydrofolate + 0.00793966 K+ + 0.00793966 Riboflavin + 0.0124697 dGTP + 0.00793966 Mg + 0.00793966 Spermidine + 0.270429 L-Isoleucine + 0.00793966 5-Methyltetrahydrofolate + 0.0124697 dCTP + 0.0144047 TTP + 0.00793966 Siroheme + 0.00180606 Bactoprenyl diphosphate + 0.00793966 Fe2+ + 0.00793966 fe3 + 0.00180606 tcam + 0.00793966 ACP + 0.00793966 2-Demethylmenaquinone 8 + 0.00793966 Menaquinone 8 + 0.00858713 phosphatidylethanolamine dioctadecanoyl + 0.00858713 Phosphatidylglycerol dioctadecanoyl + 0.00793966 Ubiquinone-8 + 0.00180606 Peptidoglycan polymer (n subunits) + 0.00180606 glycerol teichoic acid (n=45), linked, unsubstituted + 0.00180606 glycerol teichoic acid (n=45), linked, D-ala substituted + 0.00180606 glycerol teichoic acid (n=45), linked, glucose substituted + 0.00858713 Diisoheptadecanoylphosphatidylethanolamine + 0.00858713 Dianteisoheptadecanoylphosphatidylethanolamine + 0.00858713 Diisoheptadecanoylphosphatidylglycerol + 0.00858713 Dianteisoheptadecanoylphosphatidylglycerol + 0.00180606 Stearoyllipoteichoic acid (n=24), linked, unsubstituted + 0.00180606 Isoheptadecanoyllipoteichoic acid (n=24), linked, unsubstituted + 0.00180606 Anteisoheptadecanoyllipoteichoic acid (n=24), linked, unsubstituted + 0.00180606 Stearoyllipoteichoic acid (n=24), linked, glucose substituted + 0.00180606 Isoheptadecanoyllipoteichoic acid (n=24), linked, glucose substituted + 0.00180606 Anteisoheptadecanoyllipoteichoic acid (n=24), linked, glucose substituted + 0.00180606 Stearoyllipoteichoic acid (n=24), linked, N-acetyl-D-glucosamine + 0.00180606 Isoheptadecanoyllipoteichoic acid (n=24), linked, N-acetyl-D-glucosamine + 0.00180606 Anteisoheptadecanoyllipoteichoic acid (n=24), linked, N-acetyl-D-glucosamine + 0.00180606 Stearoyllipoteichoic acid (n=24), linked, D-alanine substituted + 0.00180606 Isoheptadecanoyllipoteichoic acid (n=24), linked, D-alanine substituted + 0.00180606 Anteisoheptadecanoyllipoteichoic acid (n=24), linked, D-alanine substituted + 0.00858713 Stearoylcardiolipin (B. subtilis) + 0.00858713 Isoheptadecanoylcardiolipin (B. subtilis) + 0.00858713 Anteisoheptadecanoylcardiolipin (B. subtilis) + Protein biosynthesis + DNA replication + RNA transcription => 45.354 H2O + 41.257 ADP + 41.2491 Phosphate + 0.184895 PPi + 0.00793966 Dimethylbenzimidazole + 0.00793966 Cobinamide + Biomass + 0.00793966 apo-ACP + 0.00722423 Peptidoglycan polymer (n-1 subunits)